Selenocompound metabolism in Corynebacterium pseudotuberculosis (strain 1002)
Subsystem of Path2Models BMID000000142221, a genome-scale metabolic model of Corynebacterium pseudotuberculosis (strain 1002). It holds 6 reactions and 4 genes.
The model assigns no subsystems; reactions are grouped by the KEGG pathway of their KEGG reaction, so a group may be only a fragment of its pathway. Arrows are two-way because the pipeline did not curate directions.

1. Hydrogen selenide:NADP+ oxidoreductase, EC 1.8.1.2, 1.8.1.9
   2 H(+) + 3 H2O + 3 NADP(+) + hydrogen selenide ⇌ 5 H(+) + selenous acid + 3 NADPH  (intracellular)
   Genes: Cp1002_2100

2. Selenomethionine:tRNAMet ligase (AMP-forming), EC 6.1.1.10
   diphosphate(3-) + AMP + Sem-tRNA(Met) ⇌ L-selenomethionine + ATP + tRNA(Met)  (intracellular)
   Genes: Cp1002_0679

3. 5-methyltetrahydropteroyltri-L-glutamate:L-selenohomocysteine Se-methyltransferase, EC 2.1.1.13, 2.1.1.14
   5 H(+) + L-selenomethionine + tetrahydropteroyltri-L-glutamate(4-) ⇌ 5 H(+) + selenohomocysteine + 5-methyltetrahydropteroyltri-L-glutamate(4-)  (intracellular)
   Genes: Cp1002_1047

4. L-selenocysteine selenide-lyase (L-alanine-forming), EC 4.4.1.16
   H(+) + L-alanine zwitterion + an oxidized electron acceptor + hydrogen selenide ⇌ AH2 + L-selenocysteine zwitterion  (intracellular)
   Genes: Cp1002_1087

5. Se-methyl-L-selenocysteine methaneselenol-lyase (deaminating; pyruvate-forming), EC 4.4.1.16
   H2O + Se-methyl-L-selenocysteine zwitterion ⇌ NH4(+) + pyruvate + methylselenol  (intracellular)
   Genes: Cp1002_1087

6. methaneselenol:NADP+ oxidoreductase, EC 1.8.1.9
   2 H2O + 2 NADP(+) + methylselenol ⇌ 2 H(+) + Methylselenic acid + 2 NADPH  (intracellular)
   Genes: Cp1002_2100